C4 photosynthetic carbon assimilation cycle, PEPCK type in an organism or community that the file does not name
Subsystem of bsubtilis (hollowjellyfish0405/GEM-Analysis-gapseq-AlphaGEM-Zebrafish), a genome-scale metabolic model of an organism or community that the file does not name. It holds 11 reactions and 12 genes.

1. (S)-Malate:NADP+ oxidoreductase(oxaloacetate-decarboxylating), EC 1.1.1.40
   NADP + L-Malate → CO2 + Pyruvate + NADPH  (cytosol)
   Genes: sp_O34962_O34962 or sp_P54572_P54572
   KEGG R00216; MetaNetX MNXR101443

2. (S)-Malate:NADP+ oxidoreductase, EC 1.1.1.82
   NADP + L-Malate ⇌ H+ + NADPH + Oxaloacetate  (cytosol)
   Genes: sp_O34736_O34736
   KEGG R00343; MetaNetX MNXR101444

3. oxaloacetate carboxy-lyase (pyruvate-forming), EC 1.1.1.40
   H+ + Oxaloacetate → CO2 + Pyruvate  (cytosol)
   Genes: sp_Q9KWU4_Q9KWU4 or sp_O34389_O34389 or sp_O34962_O34962 or sp_P45868_P45868 or sp_P54572_P54572
   KEGG R00217; MetaNetX MNXR102097

4. ATP:oxaloacetate carboxy-lyase (transphosphorylating;phosphoenolpyruvate-forming), EC 4.1.1.49
   ATP + Oxaloacetate ⇌ CO2 + ADP + Phosphoenolpyruvate  (cytosol)
   Genes: sp_P54418_P54418
   KEGG R00341; MetaNetX MNXR103099

5. L-Aspartate:2-oxoglutarate aminotransferase, EC 2.6.1.1
   2-Oxoglutarate + L-Aspartate ⇌ L-Glutamate + Oxaloacetate  (cytosol)
   Genes: sp_P16524_P16524 or sp_P53001_P53001 or sp_Q795M6_Q795M6
   KEGG R00355; MetaNetX MNXR96079

6. L-Phenylalanine:2-oxoglutarate aminotransferase, EC 2.6.1.57
   2-Oxoglutarate + L-Phenylalanine ⇌ L-Glutamate + Phenylpyruvate  (cytosol)
   Genes: sp_O31665_O31665 or sp_P16524_P16524 or sp_P39643_P39643 or sp_P53001_P53001 or sp_Q795M6_Q795M6
   MetaNetX MNXR102631

7. L-Tyrosine:2-oxoglutarate aminotransferase, EC 2.6.1.57
   2-Oxoglutarate + L-Tyrosine ⇌ L-Glutamate + p-hydroxyphenylpyruvate  (cytosol)
   Genes: sp_O31665_O31665 or sp_P16524_P16524 or sp_P39643_P39643 or sp_P53001_P53001 or sp_Q795M6_Q795M6
   KEGG R00734; MetaNetX MNXR105000

8. L-Cysteine:2-oxoglutarate aminotransferase, EC 2.6.1.1
   2-Oxoglutarate + L-Cysteine ⇌ L-Glutamate + Mercaptopyruvate  (cytosol)
   Genes: sp_P16524_P16524 or sp_P53001_P53001 or sp_Q795M6_Q795M6
   KEGG R00895, R00896; MetaNetX MNXR96990

9. L-Cysteate:2-oxoglutarate aminotransferase, EC 2.6.1.1
   2-Oxoglutarate + L-Cysteate ⇌ L-Glutamate + 3-Sulfopyruvate  (cytosol)
   Genes: sp_P16524_P16524 or sp_P53001_P53001 or sp_Q795M6_Q795M6
   KEGG R02433; MetaNetX MNXR95161

10. 3-Sulfino-L-alanine:2-oxoglutarate aminotransferase, EC 2.6.1.1
   2-Oxoglutarate + 3-Sulfinoalanine ⇌ L-Glutamate + 3-Sulfinopyruvate  (cytosol)
   Genes: sp_P16524_P16524 or sp_P53001_P53001 or sp_Q795M6_Q795M6
   KEGG R02619; MetaNetX MNXR107620

11. L-erythro-4-Hydroxyglutamate:2-oxoglutarate aminotransferase, EC 2.6.1.1
   2-Oxoglutarate + (2S,4R)-2-amino-4-hydroxypentanedioate ⇌ L-Glutamate + (2R)-2-hydroxy-4-oxopentanedioate  (cytosol)
   Genes: sp_P16524_P16524 or sp_P53001_P53001 or sp_Q795M6_Q795M6

Genes: sp_O34962_O34962, sp_P54572_P54572, sp_Q9KWU4_Q9KWU4, sp_O34389_O34389, sp_P45868_P45868, sp_P54418_P54418, sp_O34736_O34736, sp_P16524_P16524, sp_P53001_P53001, sp_Q795M6_Q795M6, sp_O31665_O31665, sp_P39643_P39643